GCF_009874055.1 (pascalaldo/bigg_models_data): Membrane Lipid Metabolism
Organism: an organism or community that the file does not name
5 reactions and 11 genes.
The model file names no subsystems; reactions are grouped by the subsystem or pathway that their identifiers have in BiGG, VMH, KEGG or MetaCyc, so a group may be only a fragment of its pathway.

- 2 Acetyl-CoA ⇌ Acetoacetyl-CoA + Coenzyme A in the cytosol. Acetyl-CoA C-acetyltransferase (EC 2.3.1.9), encoded by CLOINNGCF_009874055_00195 or CLOINNGCF_009874055_00200. Rhea 21036, 21037; KEGG R00238; MetaNetX MNXR95194.
- Acetyl-CoA + ATP + Bicarbonate → ADP + H+ + Malonyl CoA + Phosphate in the cytosol. Acetyl-CoA carboxylase (EC 6.4.1.2), encoded by CLOINNGCF_009874055_05610 or CLOINNGCF_009874055_05615 or (CLOINNGCF_009874055_05615 and CLOINNGCF_009874055_05620) or (CLOINNGCF_009874055_05615 and CLOINNGCF_009874055_05625) or (CLOINNGCF_009874055_05620 and CLOINNGCF_009874055_05625) or (CLOINNGCF_009874055_05615 and CLOINNGCF_009874055_05620 and CLOINNGCF_009874055_11035) or (CLOINNGCF_009874055_05610 and CLOINNGCF_009874055_05615 and CLOINNGCF_009874055_05620 and CLOINNGCF_009874055_05625) or (CLOINNGCF_009874055_05615 and CLOINNGCF_009874055_05620 and CLOINNGCF_009874055_05625 and CLOINNGCF_009874055_11035). Rhea 11308, 11309; KEGG R00742; MetaNetX MNXR95219.
- (S)-3-Hydroxybutanoyl-CoA + Nicotinamide adenine dinucleotide → Acetoacetyl-CoA + H+ + Nicotinamide adenine dinucleotide - reduced in the cytosol. 3-hydroxyacyl-CoA dehydrogenase (acetoacetyl-CoA) (EC 1.1.1.35), encoded by CLOINNGCF_009874055_00175. Rhea 30799, 30800; KEGG R01975; MetaNetX MNXR100541.
- Butanoyl-CoA + Flavin adenine dinucleotide oxidized → Crotonoyl-CoA + Flavin adenine dinucleotide reduced in the cytosol. Acyl-CoA dehydrogenase (butanoyl-CoA) (EC 1.3.3.6, 1.3.8.1, 1.3.8.7, 1.3.99.-, 1.3.99.3), no gene assigned. Rhea 24004, 24005; KEGG R01175; MetaNetX MNXR95302.
- Crotonoyl-CoA + Flavin adenine dinucleotide reduced → Butanoyl-CoA + Flavin adenine dinucleotide oxidized in the cytosol. Acyl-CoA dehydrogenase (butanoyl-CoA), encoded by CLOINNGCF_009874055_00180 or CLOINNGCF_009874055_00185 or CLOINNGCF_009874055_00190.

Genes: CLOINNGCF_009874055_00195, CLOINNGCF_009874055_00200, CLOINNGCF_009874055_05610, CLOINNGCF_009874055_05615, CLOINNGCF_009874055_05620, CLOINNGCF_009874055_05625, CLOINNGCF_009874055_11035, CLOINNGCF_009874055_00180, CLOINNGCF_009874055_00185, CLOINNGCF_009874055_00190, CLOINNGCF_009874055_00175